One subsystem of m9-EX_glc_e:7.44Context_Model (extrevaro/e-merlin), a genome-scale metabolic model of Pseudomonas putida KT2440: 9 reactions and 14 genes.
The model file names no subsystems; reactions are grouped by the subsystem or pathway that their identifiers have in BiGG, VMH, KEGG or MetaCyc, so a group may be only a fragment of its pathway.

- L-Asparagine + H2O -> L-Aspartate + Ammonium in the periplasm. L-asparaginase (EC 3.5.1.1, 3.5.1.38, 3.5.5.4), encoded by PP_2453.
- L-Alanine <-> D-Alanine in the cytosol. Alanine racemase (EC 5.1.1.1), encoded by PP_3722 or PP_5269.
- D-Alanine + FAD + H2O -> FADH2 + Ammonium + Pyruvate in the cytosol. D-Amino acid dehydrogenase (EC 1.4.99.1), encoded by PP_4434 or PP_5270.
- 2-Oxoglutarate + L-Alanine <-> L-Glutamate + Pyruvate in the cytosol. L-alanine transaminase (EC 2.6.1.2), encoded by PP_0817 or PP_1872.
- 2-Oxoglutarate + L-Aspartate <-> L-Glutamate + Oxaloacetate in the cytosol. Aspartate transaminase (EC 2.6.1.1), encoded by PP_1972 or PP_3721.
- L-Asparagine + H2O -> L-Aspartate + Ammonium in the cytosol. L-asparaginase (EC 3.5.1.1, 3.5.1.38, 3.5.5.4), encoded by PP_0495 or PP_1160.
- L-Aspartate + ATP C10H12N5O13P3 + L-Glutamine + H2O -> AMP C10H12N5O7P + L-Asparagine + L-Glutamate + H+ + Diphosphate in the cytosol. Asparagine synthase (glutamine-hydrolysing) (EC 6.3.5.4), encoded by PP_1750.
- L-Aspartate + H2O + O2 -> Hydrogen peroxide + Ammonium + Oxaloacetate in the cytosol. L-aspartate oxidase (EC 1.4.3.16, 1.4.3.2), encoded by PP_1426.
- L-Aspartate -> Fumarate + Ammonium in the cytosol. L-aspartase (EC 4.3.1.1), encoded by PP_5338.

Subsystem: Alanine and Aspartate Metabolism